Cholesterol metabolism in Pseudomonas putida LS46
Subsystem of AGORA2 Pseudomonas putida LS46, a genome-scale metabolic model of Pseudomonas putida LS46, version 2.01. It holds 3 reactions and 2 genes.
Reactions are grouped by the subsystem they have in other AGORA2 strains.

1. Dimethylallyltranstransferase (DMATT), EC 2.5.1.1
   Dimethylallyl diphosphate + Isopentenyl diphosphate => Geranyl diphosphate + Diphosphate  (cytoplasm)
   Genes: unknown genes and PPUTLS46_RS23460
   Rhea 22411; KEGG R01658; MetaNetX MNXR97512

2. Geranyltranstransferase (GRTT), EC 2.5.1.10
   Geranyl diphosphate + Isopentenyl diphosphate => Farnesyl diphosphate + Diphosphate  (cytoplasm)
   Genes: unknown genes and PPUTLS46_RS23460
   Rhea 19364; KEGG R02003; MetaNetX MNXR99634

3. Farnesyltranstransferase (Trans, Trans, Cis-Geranylgeranyl Diphosphate-Generating) (FT), EC 2.5.1.-
   Farnesyl diphosphate + Isopentenyl diphosphate => Diphosphate + trans,trans,cis-Geranylgeranyl diphosphate  (cytoplasm)
   Genes: PPUTLS46_RS14490
   MetaNetX MNXR99666

Genes: PPUTLS46_RS23460, PPUTLS46_RS14490